Arginine and proline metabolism in Ligilactobacillus salivarius
Subsystem of Lactobacillus salivarius strain KLW006 (Tjmoutinho/Lactobacillus), a genome-scale metabolic model of Ligilactobacillus salivarius. It holds 15 reactions and 16 genes.
The model file names no subsystems; reactions are grouped by the subsystem or pathway that their identifiers have in BiGG, VMH, KEGG or MetaCyc, so a group may be only a fragment of its pathway.

1. ATP:L-glutamate 5-phosphotransferase, EC 2.7.2.11
   ATP + L-Glutamate ⇌ ADP + L-Glutamyl 5-phosphate  (cytosol)
   Genes: 1624__SBML_DOT`SBML_DOT__peg_._562

2. L-glutamate-5-semialdehyde:NADP+ 5-oxidoreductase (phosphorylating), EC 1.2.1.41
   NADPH + H+ + L-Glutamyl 5-phosphate → NADP + Phosphate + L-Glutamate5-semialdehyde  (cytosol)
   Genes: 1624__SBML_DOT`SBML_DOT__peg_._563

3. L-glutamate 5-semialdehyde dehydratase (spontaneous)
   L-Glutamate5-semialdehyde → H2O + H+ + 1-Pyrroline-5-carboxylate  (cytosol)

4. L-Proline:NADP+ 5-oxidoreductase, EC 1.5.1.2
   NADP + L-Proline ⇌ NADPH + 2 H+ + 1-Pyrroline-5-carboxylate  (cytosol)
   Genes: 1624__SBML_DOT`SBML_DOT__peg_._1776

5. L-Proline:NAD+ 5-oxidoreductase, EC 1.5.1.2
   NAD + L-Proline ⇌ NADH + 2 H+ + 1-Pyrroline-5-carboxylate  (cytosol)
   Genes: 1624__SBML_DOT`SBML_DOT__peg_._1776

6. gamma-glutamyl-gamma aminobutyric acid dehydrogenase, EC 1.2.1.-
   H2O + NADP + gamma-glutamyl-gamma-butyraldehyde → NADPH + 2 H+ + gamma-Glutamyl-GABA  (cytosol)
   Genes: 1624__SBML_DOT`SBML_DOT__peg_._120

7. 4-Guanidinobutanamide amidohydrolase, EC 3.5.1.4
   H2O + 4-Guanidinobutanamide → NH3 + 4-Guanidinobutanoate  (cytosol)
   Genes: 1624__SBML_DOT`SBML_DOT__peg_._76

8. L-Arginine:4-aminobutanoate amidinotransferase, EC 2.1.4.1
   L-Arginine + GABA ⇌ Ornithine + 4-Guanidinobutanoate  (cytosol)
   Genes: 1624__SBML_DOT`SBML_DOT__peg_._48 or 1624__SBML_DOT`SBML_DOT__peg_._95

9. L-ornithine carboxy-lyase (putrescine-forming), EC 4.1.1.17
   Ornithine + H+ → CO2 + Putrescine  (cytosol)
   Genes: 1624__SBML_DOT`SBML_DOT__peg_._161 or 1624__SBML_DOT`SBML_DOT__peg_._1275

10. L-ornithine ammonia-lyase (cyclizing; L-proline-forming), EC 4.3.1.12
   Ornithine ⇌ NH3 + L-Proline  (cytosol)
   Genes: 1624__SBML_DOT`SBML_DOT__peg_._1024 or 1624__SBML_DOT`SBML_DOT__peg_._1025

11. proline racemase, EC 5.1.1.4
   L-Proline ⇌ D-Proline  (cytosol)
   Genes: 1624__SBML_DOT`SBML_DOT__peg_._427

12. 5-Aminopentanoate:lipoate oxidoreductase (cyclizing), EC 1.21.4.1, 1.4.1.12
   5-Aminopentanoate + Lipoate ⇌ D-Proline + Dihydrolipoate  (cytosol)
   Genes: 1624__SBML_DOT`SBML_DOT__peg_._424 or (1624__SBML_DOT`SBML_DOT__peg_._422 or 1624__SBML_DOT`SBML_DOT__peg_._426) or (1624__SBML_DOT`SBML_DOT__peg_._422 or 1624__SBML_DOT`SBML_DOT__peg_._426)

13. carbamoyl-phosphate:N2-acetyl-L-ornithine carbamoyltransferase, EC 2.1.3.9
   Carbamoylphosphate + N-Acetylornithine → Phosphate + H+ + N-Acetyl-L-citrulline  (cytosol)
   Genes: 1624__SBML_DOT`SBML_DOT__peg_._94

14. 4-aminobutanal:NAD+ 1-oxidoreductase, EC 1.2.1.-, 1.2.1.19, 1.2.1.3
   H2O + NAD + 4-Aminobutanal → NADH + 2 H+ + GABA  (cytosol)
   Genes: 1624__SBML_DOT`SBML_DOT__peg_._120

15. rxn05126, EC 1.2.1.-
   H2O + NAD + gamma-glutamyl-gamma-butyraldehyde → NADH + 2 H+ + gamma-Glutamyl-GABA  (cytosol)
   Genes: 1624__SBML_DOT`SBML_DOT__peg_._120